AGORA2 Bacillus cereus AH1272: Purine catabolism
Organism: Bacillus cereus AH1272
16 reactions and 31 genes.

reaction | equation | compartment | EC | gene rule | PMID
5AIZCDC: 5aizc decarboxylase | 5-amino-1-(5-phospho-D-ribosyl)imidazole-4-carboxylate + proton -> 5-amino-1-(5-phospho-D-ribosyl)imidazole + Carbon dioxide | cytosol | 4.1.1.21 | (BCERE0029_RS01310 and BCERE0029_RS01305) or BCERE0029_RS01305 or BCERE0029_RS01310 | -
5HISAH: 5-Hydroxyisourate amidohydrolase | 5-Hydroxyisourate + Water <-> 5-Hydroxy-2-oxo-4-ureido-2,5-dihydro-1H-imidazole-5-carboxylate + proton | cytosol | - | WP_000139968.1 or WP_001108374.1 or BCERE0029_RS18335 | -
ADNUC: adenosine hydrolase | Adenosine + Water -> Adenine + D-ribose | cytosol | 3.2.2.8 | BCERE0029_RS24115 or WP_001233427.1 or WP_000039656.1 or BCERE0029_RS11340 or BCERE0029_RS12625 or BCERE0029_RS16290 or BCERE0029_RS13560 | -
PUNP2: Purine-Nucleoside Phosphorylase (Deoxyadenosine) | 2-deoxyadenosine + hydrogenphosphate <-> 2-Deoxy-D-ribose 1-phosphate + Adenine | cytosol | 2.4.2.1 | (BCERE0029_RS23260 or BCERE0029_RS18790 or BCERE0029_RS07055) or (WP_000110707.1 or WP_000374564.1) | -
PUNP4: Purine-Nucleoside Phosphorylase (Deoxyguanosine) | Deoxyguanosine + hydrogenphosphate <-> 2-Deoxy-D-ribose 1-phosphate + Guanine | cytosol | 2.4.2.1, 2.4.2.4 | (BCERE0029_RS18790 or BCERE0029_RS07055 or BCERE0029_RS23260) or (WP_000374564.1 or WP_000110707.1) | -
PUNP6: Purine-Nucleoside Phosphorylase (Deoxyinosine) | Deoxyinosine + hydrogenphosphate <-> 2-Deoxy-D-ribose 1-phosphate + Hypoxanthine | cytosol | 2.4.2.1, 2.4.2.4 | (BCERE0029_RS07055 or BCERE0029_RS18790 or BCERE0029_RS23260) or (WP_000110707.1 or WP_000374564.1) | -
PUNP5: Purine-Nucleoside Phosphorylase (Inosine) | Inosine + hydrogenphosphate <-> Hypoxanthine + alpha-D-Ribose 1-phosphate | cytosol | 2.4.2.1, 2.4.2.15 | (BCERE0029_RS23260 or BCERE0029_RS18790 or BCERE0029_RS07055) or (WP_000374564.1 or WP_000110707.1) or WP_001094124.1 | -
PNSDOPRT: Purine nucleoside:orthophosphate ribosyltransferase | Nebularine + hydrogenphosphate <-> Purine + alpha-D-Ribose 1-phosphate | cytosol | - | WP_000110707.1 or WP_000374564.1 | -
PUNP3: Purine-Nucleoside Phosphorylase (Guanosine) | Guanosine + hydrogenphosphate <-> Guanine + alpha-D-Ribose 1-phosphate | cytosol | 2.4.2.1, 2.4.2.15 | (BCERE0029_RS07055 or BCERE0029_RS18790 or BCERE0029_RS23260) or (WP_000110707.1 or WP_000374564.1) or WP_001094124.1 | -
URNRT: Urate-3-ribonucleoside:orthophosphate D-ribosyltransferase | hydrogenphosphate + Urate-3-ribonucleoside <-> alpha-D-Ribose 1-phosphate + Urate | cytosol | - | BCERE0029_RS08860 or WP_001983022.1 or WP_001243089.1 or BCERE0029_RS18795 | -
ALLTAH: Allantoate amidinohydrolase | allantoate + Water <-> (-)-Ureidoglycolate + Urea | cytosol | 3.5.3.4 | WP_000399823.1 | -
URDGLYAH: Ureidoglycine aminohydrolase | Water + Ureidoglycine <-> Ammonium + (-)-Ureidoglycolate | cytosol | 3.5.3.26 | WP_000758198.1 or WP_001246149.1 | -
NTD11: 5-Nucleotidase (IMP) | Water + IMP -> Inosine + hydrogenphosphate | cytosol | 3.1.3.5, 3.1.3.99 | BCERE0029_RS19195 | -
UICH: 5-Ureido-4-imidazole carboxylate hydrolase | 5-Ureido-4-imidazole carboxylate + Water + 2 proton <-> 4-Amino-5-imidazolecarboxylic acid + Carbon dioxide + Ammonium | cytosol | - | WP_001246149.1 or WP_000758198.1 | -
XPPT: xanthine phosphoribosyltransferase | 5-Phospho-alpha-D-ribose 1-diphosphate + Xanthine -> Diphosphate + Xanthosine 5-phosphate | cytosol | 2.4.2.22, 2.4.2.8 | (BCERE0029_RS22745 or BCERE0029_RS00290) or (BCERE0029_RS07585 or WP_000866479.1) | -
r0504: Xanthine:Oxygen Oxidoreductase | Water + O2 + Xanthine -> Hydrogen peroxide + Urate | cytosol | 1.17.3.2 | WP_000917714.1 | -